One subsystem of GCA_036503815.1 (dienerlab/2026_strain_course), a genome-scale metabolic model of an organism or community that the file does not name: 7 reactions and 6 genes.

reaction | equation | compartment | EC | gene rule | PMID
diphosphate phosphohydrolase | H2O + PPi -> 2 Phosphate + H+ | cytosol | 3.6.1.1 | AP027764_1_3432 or AP027764_1_4037 | -
Triphosphate phosphohydrolase | H2O + Triphosphate -> PPi + Phosphate + H+ | cytosol | 3.6.1.1 | AP027764_1_3432 or AP027764_1_4037 | -
ATP:ribose-1,5-bisphosphate phosphotransferase | ATP + Ribose 1,5-bisphosphate <-> H+ + ADP + PRPP | cytosol | 2.7.4.23 | AP027764_1_4172 | -
AMP:diphosphate phospho-D-ribosyltransferase | Adenine + PRPP -> PPi + H+ + AMP | cytosol | 2.4.2.7 | AP027764_1_3341 or AP027764_1_3570 or AP027764_1_3696 | -
GMP:diphosphate 5-phospho-alpha-D-ribosyltransferase | PRPP + Guanine -> PPi + H+ + GMP | cytosol | 2.4.2.7 | AP027764_1_3341 or AP027764_1_3570 or AP027764_1_3696 | -
1-(5'-Phosphoribosyl)-5-amino-4-imidazolecarboxamide:pyrophosphate phosphoribosyltransferase | PRPP + 5-Amino-4-imidazolecarboxyamide -> PPi + H+ + AICAR | cytosol | 2.4.2.7 | AP027764_1_3341 | -
adenine phosphoribosyltransferase | PPi + H+ + AICAR <-> PRPP + C04051 | cytosol | 2.4.2.7 | AP027764_1_3341 | -

Subsystem: glyphosate degradation III